Path2Models BMID000000142385: Nitrogen metabolism
Organism: Ketogulonicigenium vulgare (strain WSH-001)
6 reactions and 9 genes.
The model assigns no subsystems; reactions are grouped by the KEGG pathway of their KEGG reaction, so a group may be only a fragment of its pathway. Arrows are two-way because the pipeline did not curate directions.

1. L-Glutamate:ammonia ligase (ADP-forming), EC 6.3.1.2
   H(+) + L-glutamine zwitterion + ADP + phosphate ⇌ NH4(+) + ATP + L-glutamate  (intracellular)
   Genes: KVU_0291 or KVU_0293 or KVU_1796

2. L-Glutamate:NADP+ oxidoreductase (transaminating), EC 1.4.1.13
   H(+) + 2-oxoglutarate + L-glutamine zwitterion + NADPH ⇌ NADP(+) + 2 L-glutamate  (intracellular)
   Genes: KVU_1957 or KVU_1959 or KVU_PA0240 or KVU_0685 or KVU_1349

3. L-glutamate:NAD+ oxidoreductase (transaminating), EC 1.4.1.14
   H(+) + NADH(2-) + 2-oxoglutarate + L-glutamine zwitterion ⇌ NAD(+) + 2 L-glutamate  (intracellular)
   Genes: KVU_1957 or KVU_1959 or KVU_PA0240 or KVU_0685 or KVU_1349

4. L-glutamate:NAD+ oxidoreductase (deaminating), EC 1.4.1.2, 1.4.1.3, 1.4.1.4
   H2O + NAD(+) + L-glutamate ⇌ H(+) + NADH(2-) + NH4(+) + 2-oxoglutarate  (intracellular)
   Genes: KVU_0685 or KVU_1349 or KVU_1957 or KVU_1959 or KVU_PA0240

5. L-Glutamate:NADP+ oxidoreductase (deaminating), EC 1.4.1.13, 1.4.1.2, 1.4.1.3, 1.4.1.4
   H2O + NADP(+) + L-glutamate ⇌ H(+) + NH4(+) + 2-oxoglutarate + NADPH  (intracellular)
   Genes: KVU_0685 or KVU_1349 or KVU_1957 or KVU_1959 or KVU_PA0240

6. carbonate hydro-lyase (carbon-dioxide-forming), EC 1.6.5.4, 4.2.1.1
   H(+) + bicarbonate ⇌ CO(2) + H2O  (intracellular)
   Genes: KVU_0032

Genes: KVU_1957, KVU_1959, KVU_PA0240, KVU_0685, KVU_1349, KVU_0291, KVU_0293, KVU_1796, KVU_0032